One subsystem of 1019.50 (emmamglass/PATHGENN), a genome-scale metabolic model of Capnocytophaga sputigena: 11 reactions and 9 genes.
The model file names no subsystems; reactions are grouped by the subsystem or pathway that their identifiers have in BiGG, VMH, KEGG or MetaCyc, so a group may be only a fragment of its pathway.
The model names genes by KEGG entries, such as cspu:CGC55_10495. These are probably homologs, not this organism's own genes.

1. ATP:pantothenate 4'-phosphotransferase, EC 2.7.1.33, 2.7.1.34
   Pantetheine + ATP ⇌ Phosphopantetheine + ADP + H+  (cytosol)
   Genes: cspu:CGC55_10495

2. [Acyl-carrier-protein] 4'-pantetheine-phosphohydrolase, EC 3.1.4.14
   H2O + ACP ⇌ apo-ACP + Phosphopantetheine + 2 H+  (cytosol)
   Genes: cspu:CGC55_02050

3. Pantetheine-Phosphate Adenylyltransferase, EC 2.7.7.3
   ATP + Phosphopantetheine → Dephospho-CoA + PPi  (cytosol)
   Genes: coc:Coch_1371

4. Dephospho-Coa Kinase, EC 2.7.1.24
   ATP + Dephospho-CoA → ADP + CoA + H+  (cytosol)
   Genes: cspu:CGC55_11720 or pdt:Prede_1602

5. CoA:apo-[acyl-carrier-protein] pantetheinephosphotransferase, EC 2.7.8.-, 2.7.8.7
   CoA + apo-ACP ⇌ Adenosine 3-5-bisphosphate + ACP  (cytosol)
   Genes: nci:NCTC10296_00707 or cspu:CGC55_06725

6. ATP:pantothenate 4'-phosphotransferase, EC 2.7.1.33
   N-Pantothenoylcysteine + ATP ⇌ (R)-4'-Phosphopantothenoyl-L-cysteine + ADP + H+  (cytosol)
   Genes: cspu:CGC55_10495

7. N-[(R)-4'-Phosphopantothenoyl]-L-cysteine carboxy-lyase, EC 4.1.1.36
   (R)-4'-Phosphopantothenoyl-L-cysteine + H+ → CO2 + Phosphopantetheine  (cytosol)
   Genes: capn:CBG49_12490

8. 3-CH3-2-OXOBUTANOATE-OH-CH3-XFER-RXN, EC 2.1.2.11
   H2O + 3-Methyl-2-oxobutanoate + 5-10-Methylenetetrahydrofolate ⇌ 2-Dehydropantoate + Tetrahydrofolate  (cytosol)
   Genes: col:AM608_00035

9. ATP:pantothenate 4-phosphotransferase
   H2O [cytosol] + ATP [cytosol] + PAN [extracellular] → ADP [cytosol] + Phosphate [cytosol] + H+ [cytosol] + PAN [cytosol]

10. ATP:pantothenate 4'-phosphotransferase, EC 2.7.1.33
   PAN + ATP ⇌ 4-phosphopantothenate + ADP + H+  (cytosol)
   Genes: cspu:CGC55_10495

11. (R)-4'-Phosphopantothenate:L-Cysteine Ligase, EC 6.3.2.5
   4-phosphopantothenate + CTP + L-Cysteine → PPi + CMP + 2 H+ + (R)-4'-Phosphopantothenoyl-L-cysteine  (cytosol)
   Genes: capn:CBG49_12490

Subsystem: Pantothenate and CoA biosynthesis